312175.13 (emmamglass/PATHGENN): Pyrimidine metabolism
Organism: Leptospira interrogans serovar Bataviae
63 reactions and 37 genes.
The model file names no subsystems; reactions are grouped by the subsystem or pathway that their identifiers have in BiGG, VMH, KEGG or MetaCyc, so a group may be only a fragment of its pathway.
Gene identifiers with a prefix, such as lil:LA_3874, appear to be sequence matches in KEGG and can belong to other species.

- dCMP + H2O -> Deoxycytidine + Phosphate in the cytosol. 5'-Nucleotidase (Dcmp) (EC 3.1.3.-, 3.1.3.5), encoded by lil:LA_3874 or pib:BBD41_29180.
- H2O + H+ + Deoxycytidine <-> NH3 + Deoxyuridine in the cytosol. Deoxycytidine aminohydrolase (EC 3.5.4.14, 3.5.4.5), encoded by dau:Daud_2046.
- H2O + CMP -> Phosphate + Cytidine in the cytosol. Cytidine-5'-Monophosphate Phosphohydrolase (EC 3.1.3.5, 3.1.3.91), encoded by lil:LA_3874 or pib:BBD41_29180.
- dCTP + Cytidine <-> CMP + dCDP + H+ in the cytosol. dCTP:cytidine 5'-phosphotransferase (EC 2.7.1.48), encoded by tpx:Turpa_2698 or dfs:HGD76_05400.
- Uridine + dCTP <-> H+ + UMP + dCDP in the cytosol. dCTP:uridine 5'-phosphotransferase (EC 2.7.1.48), encoded by tpx:Turpa_2698 or dfs:HGD76_05400.
- Uridine + ITP <-> IDP + UMP + H+ in the cytosol. ITP:uridine 5'-phosphotransferase (EC 2.7.1.48), encoded by tpx:Turpa_2698 or dfs:HGD76_05400.
- ITP + Cytidine <-> CMP + H+ + IDP in the cytosol. ITP:cytidine 5'-phosphotransferase (EC 2.7.1.48), encoded by tpx:Turpa_2698 or dfs:HGD76_05400.
- Uridine + dUTP <-> dUDP + H+ + UMP in the cytosol. dUTP:uridine 5'-phosphotransferase (EC 2.7.1.48), encoded by tpx:Turpa_2698 or dfs:HGD76_05400.
- dGTP + Uridine <-> dGDP + H+ + UMP in the cytosol. dGTP:uridine 5'-phosphotransferase (EC 2.7.1.48), encoded by tpx:Turpa_2698 or dfs:HGD76_05400.
- GTP + Uridine <-> GDP + H+ + UMP in the cytosol. GTP:uridine 5'-phosphotransferase (EC 2.7.1.48), encoded by tpx:Turpa_2698 or dfs:HGD76_05400.
- UTP + Uridine <-> UDP + H+ + UMP in the cytosol. UTP:uridine 5'-phosphotransferase (EC 2.7.1.48), encoded by tpx:Turpa_2698 or dfs:HGD76_05400.
- Uridine + TTP <-> H+ + UMP + dTDP in the cytosol. dTTP:uridine 5'-phosphotransferase (EC 2.7.1.48), encoded by tpx:Turpa_2698 or dfs:HGD76_05400.
- ATP + Uridine <-> ADP + H+ + UMP in the cytosol. ATP:uridine 5'-phosphotransferase (EC 2.7.1.48), encoded by tpx:Turpa_2698 or dfs:HGD76_05400.
- dATP + Uridine <-> H+ + UMP + dADP in the cytosol. dATP:uridine 5'-phosphotransferase (EC 2.7.1.48), encoded by tpx:Turpa_2698 or dfs:HGD76_05400.
- H2O + UMP -> Phosphate + Uridine in the cytosol. Rxnqt-4150 (EC 3.1.3.5), encoded by lil:LA_3874 or pib:BBD41_29180.
- Phosphate + Uridine <-> Uracil + Ribose 1-phosphate in the cytosol. Uridine:Phosphate Alpha-D-Ribosyltransferase (EC 2.4.2.2, 2.4.2.3), encoded by lil:LA_0973.
- Cytosine + Ribose 1-phosphate -> Phosphate + Cytidine in the cytosol. Cytidine:orthophosphate alpha-D-ribosyltransferase (EC 2.4.2.2), encoded by lil:LA_0973.
- TTP + Cytidine <-> dTDP + CMP + H+ in the cytosol. dTTP:cytidine 5'-phosphotransferase (EC 2.7.1.48), encoded by tpx:Turpa_2698 or dfs:HGD76_05400.
- ATP + H+ + dTMP <-> ADP + dTDP in the cytosol. Thymidylate Kinase (EC 2.7.4.12, 2.7.4.13, 2.7.4.9), encoded by lil:LA_0806.
- ATP + dTDP <-> ADP + TTP in the cytosol. Dtdp Phosphotransferase (EC 2.7.4.6), encoded by lil:LA_4168.
- UTP + Cytidine <-> UDP + CMP + H+ in the cytosol. UTP:cytidine 5'-phosphotransferase (EC 2.7.1.48), encoded by tpx:Turpa_2698 or dfs:HGD76_05400.
- dUTP + Cytidine <-> CMP + H+ + dUDP in the cytosol. dUTP:cytidine 5'-phosphotransferase (EC 2.7.1.48), encoded by tpx:Turpa_2698 or dfs:HGD76_05400.
- UDP + trdrd <-> H2O + dUDP + trdox in the cytosol. 2'-Deoxyuridine 5'-diphosphate:oxidized-thioredoxin (EC 1.17.4.1), encoded by lie:LIF_A1928.
- ATP + H+ + dUMP <-> ADP + dUDP in the cytosol. ATP:dUMP phosphotransferase (EC 2.7.4.4, 2.7.4.9), encoded by lil:LA_0806.
- ATP + dUDP <-> ADP + dUTP in the cytosol. Dudp Phosphotransferase (EC 2.7.4.6), encoded by lil:LA_4168.
- dUTP + H2O -> dUMP + PPi + 2 H+ in the cytosol. Dutp Pyrophosphatase (EC 3.6.1.19, 3.6.1.23), encoded by lil:LA_3666 or lil:LA_1119.
- H2O + dUMP -> Deoxyuridine + Phosphate in the cytosol. 5'-Nucleotidase (Dump) (EC 3.1.3.5), encoded by lil:LA_3874 or pib:BBD41_29180.
- 5-10-Methylenetetrahydrofolate + dUMP + FADH2 <-> FAD + Tetrahydrofolate + dTMP in the cytosol. 5,10-Methylenetetrahydrofolate,Nadph:Dump C-Methyltransferase (EC 2.1.1.148), encoded by cpas:Clopa_4535.
- dTMP + H2O -> Thymidine + Phosphate in the cytosol. 5'-nucleotidase (dTMP) (EC 3.1.3.35, 3.1.3.5), encoded by lil:LA_3874 or pib:BBD41_29180.
- Phosphate + Thymidine <-> deoxyribose-1-phosphate + Thymine in the cytosol. Thymidine:Phosphate Deoxy-Alpha-D-Ribosyltransferase (EC 2.4.2.2, 2.4.2.4), encoded by lil:LA_0973.
- 5-Methylcytosine + H2O + H+ <-> Thymine + NH3 in the cytosol. 5-Methylcytosine aminohydrolase (EC 3.5.4.1), encoded by lil:LA_4330.
- 5-10-Methylenetetrahydrofolate + dUMP -> dTMP + Dihydrofolate in the cytosol. 5,10-Methylenetetrahydrofolate:dUMP C-methyltransferase (EC 2.1.1.45), encoded by lil:LA_0789.
- H2O + H+ + dCTP <-> NH3 + dUTP in the cytosol. Dctp Deaminase (EC 3.5.4.13), encoded by lil:LA_0072.
- NADPH + H+ + trdox <-> NADP + trdrd in the cytosol. Thioredoxin Reductase (Nadph) (EC 1.6.4.5, 1.8.1.9), encoded by sali:L593_11230 or mjl:Mjls_5689 or bgf:BC1003_5327 or lic:LIC_11470 or ssan:NX02_08950.
- CDP + trdrd <-> H2O + dCDP + trdox in the cytosol. 2'-Deoxycytidine diphosphate:oxidized-thioredoxin 2'-oxidoreductase (EC 1.17.4.1), encoded by lie:LIF_A1928.
- ATP + H+ + dCMP <-> ADP + dCDP in the cytosol. Cytidylate Kinase (EC 2.7.4.14, 2.7.4.25), encoded by lil:LA_1259.
- ATP + dCDP <-> ADP + dCTP in the cytosol. Dcdp Phosphotransferase (EC 2.7.4.6), encoded by lil:LA_4168.
- dGTP + Cytidine <-> CMP + H+ + dGDP in the cytosol. dGTP:cytidine 5'-phosphotransferase (EC 2.7.1.48), encoded by tpx:Turpa_2698 or dfs:HGD76_05400.
- ATP + Cytidine <-> ADP + CMP + H+ in the cytosol. ATP:cytidine 5'-phosphotransferase (EC 2.7.1.-, 2.7.1.213, 2.7.1.48), encoded by tpx:Turpa_2698 or dfs:HGD76_05400.
- GTP + Cytidine <-> GDP + CMP + H+ in the cytosol. GTP:cytidine 5'-phosphotransferase (EC 2.7.1.-, 2.7.1.48), encoded by tpx:Turpa_2698 or dfs:HGD76_05400.
- dATP + Cytidine <-> dADP + CMP + H+ in the cytosol. dATP:cytidine 5'-phosphotransferase (EC 2.7.1.48), encoded by tpx:Turpa_2698 or dfs:HGD76_05400.
- H2O + H+ + Cytidine <-> NH3 + Uridine in the cytosol. Cytidine Deaminase (EC 3.5.4.5), encoded by dau:Daud_2046.
- ATP + H+ + UMP <-> ADP + UDP in the cytosol. Ump Kinase (EC 2.7.4.14, 2.7.4.22, 2.7.4.4), encoded by lil:LA_1259 or lil:LA_3296.
- H2O + 2 ATP + L-Glutamine + H2CO3 -> 2 ADP + Phosphate + L-Glutamate + 2 H+ + Carbamoylphosphate in the cytosol. CARBPSYN-RXN (EC 6.3.5.5), encoded by haxi:HAALTHF_04080n or lil:LA_0727 or ctc:CTC_01706 or lic:LIC_12466.
- L-Aspartate + Carbamoylphosphate -> Phosphate + H+ + N-Carbamoyl-L-aspartate in the cytosol. ASPCARBTRANS-RXN (EC 2.1.3.2), encoded by lil:LA_0778.
- N-Carbamoyl-L-aspartate + H+ <-> S-Dihydroorotate + H2O in the cytosol. Dihydroorotase (EC 3.5.2.3), encoded by lil:LA_3636.
- S-Dihydroorotate + Chinone <-> Orotate + Quinol in the cytosol. (S)-dihydroorotate:quinone oxidoreductase (EC 1.3.5.2), encoded by lil:LA_4290.
- Orotidylic acid + PPi + H+ <-> Orotate + PRPP in the cytosol. OPRT (EC 2.4.2.10), encoded by lil:LA_2988.
- NAD + S-Dihydroorotate <-> NADH + H+ + Orotate in the cytosol. (S)-Dihydroorotate:Nad+ Oxidoreductase (EC 1.3.1.14, 1.3.3.2), encoded by afu:AF_0745.
- Hydracrylic acid + NADP <-> 3-Oxopropanoate + NADPH + H+ in the cytosol. 3-Hydroxypropionate:Nadp+ Oxidoreductase (EC 1.1.1.-, 1.1.1.298), encoded by amyt:AMYT_0392.
- ATP + CMP + H+ <-> ADP + CDP in the cytosol. Cytidylate Kinase (EC 2.7.4.14, 2.7.4.25), encoded by lil:LA_1259.
- ATP + CDP <-> ADP + CTP in the cytosol. ATP:CDP phosphotransferase (EC 2.7.4.6), encoded by lil:LA_4168.
- H2O + CTP + H+ <-> NH3 + UTP in the cytosol. CTP aminohydrolase (EC 3.5.4.13), encoded by lil:LA_0072.
- H2O + ATP + L-Glutamine + UTP -> ADP + Phosphate + L-Glutamate + CTP + 2 H+ in the cytosol. CTP synthase (EC 6.3.4.2), encoded by hhm:BN341_18130 or lil:LA_2409.
- CTP + H2O -> PPi + CMP + 2 H+ in the cytosol. Ctp Diphosphohydrolase (Diphosphate-Forming) (EC 3.6.1.-, 3.6.1.65, 3.6.1.8), encoded by pdag:4362423_01603.
- ATP + NH3 + UTP -> ADP + Phosphate + CTP + 2 H+ in the cytosol. Utp:Ammonia Ligase (Adp-Forming) (EC 6.3.4.2), encoded by hhm:BN341_18130 or lil:LA_2409.
- ATP + UDP <-> ADP + UTP in the cytosol. ATP:UDP phosphotransferase (EC 2.7.4.6), encoded by lil:LA_4168.
- H2O + UTP -> PPi + 2 H+ + UMP in the cytosol. Uridine triphosphate pyrophosphohydrolase (EC 3.6.1.19, 3.6.1.8), encoded by pdag:4362423_01603.
- Cytosine + H2O + H+ -> Uracil + NH3 in the cytosol. Cytosine aminohydrolase (EC 3.5.4.1), encoded by lil:LA_4330.
- H+ + Orotidylic acid -> CO2 + UMP in the cytosol. ODCase (EC 4.1.1.23), encoded by lis:LIL_20251.
- UppppU + H2O -> UTP + H+ + UMP in the cytosol. P1,P4-Bis(5'-Uridyl)-Tetraphosphate Uridylohydrolase (EC 3.6.1.17), encoded by bih:BIP78_1315.
- 2'-Deoxy-5-hydroxymethylcytidine-5'-diphosphate + ATP <-> 2'-Deoxy-5-hydroxymethylcytidine-5'-triphosphate + ADP in the cytosol. Atp:2'-Deoxy-5-Hydroxymethylcytidine-5'-Diphosphate Phosphotransferase (EC 2.7.4.6), encoded by lil:LA_4168.
- H2O + UDP-glucose -> 2 H+ + Glucose-1-phosphate + UMP in the cytosol. Udpglucose Pyrophosphohydrolase (EC 3.6.1.45, 3.6.1.8, 3.6.1.9), encoded by pdag:4362423_01603.

Genes: lil:LA_3666, lil:LA_1119, tpx:Turpa_2698, dfs:HGD76_05400, lil:LA_3874, pib:BBD41_29180, haxi:HAALTHF_04080n, lil:LA_0727, ctc:CTC_01706, lic:LIC_12466, sali:L593_11230, mjl:Mjls_5689, bgf:BC1003_5327, lic:LIC_11470, ssan:NX02_08950, amyt:AMYT_0392, lil:LA_3636, lil:LA_1259, lil:LA_3296, lil:LA_0778, lil:LA_4330, lie:LIF_A1928, lil:LA_2988, lil:LA_0973, cpas:Clopa_4535, lil:LA_0789, dau:Daud_2046, hhm:BN341_18130, lil:LA_2409, lil:LA_0806, lis:LIL_20251, bih:BIP78_1315, lil:LA_4168, lil:LA_4290, lil:LA_0072, afu:AF_0745, pdag:4362423_01603